Fatty acid oxidation in Bacteroides stercoris ATCC 43183
Subsystem of AGORA 1.03 Bacteroides stercoris ATCC 43183, a genome-scale metabolic model of Bacteroides stercoris ATCC 43183. It holds 3 reactions and 4 genes.

1. Acetyl Coenzyme A Carboxylase (ACCOAC), EC 6.4.1.2
   Acetyl-CoA + ATP + Bicarbonate => ADP + H+ + Malonyl-CoA + phosphate  (cytosol)
   Genes: 449673.7.peg.899

2. Malonyl Coenzyme A-Acp Transacylase (MCOATA), EC 2.3.1.-, 2.3.1.0, 2.3.1.39
   acyl carrier protein + Malonyl-CoA <=> CoA + Malonyl-[acyl-carrier protein]  (cytosol)
   Genes: 449673.7.peg.1194

3. Acetyl Coenzyme A Acp Transacylase (ACOATA), EC 2.3.1.-, 2.3.1.179, 2.3.1.180
   acyl carrier protein + Acetyl-CoA <=> Acetyl-ACP + CoA  (cytosol)
   Genes: 449673.7.peg.2167 and 449673.7.peg.3409